Reactions with no subsystem in Escherichia coli 2770900
Subsystem of AGORA2 Escherichia coli 2770900, a genome-scale metabolic model of Escherichia coli 2770900, version 2.01. It holds 39 reactions and 18 genes.

1. ATP synthase (four protons for one ATP), periplasmatic (ATPS4pp)
   ADP [cytosol] + 4 H+ [periplasm] + phosphate [cytosol] => ATP [cytosol] + H2O [cytosol] + 3 H+ [cytosol]

2. cytochrome oxidase bd (ubiquinol-8: 2 protons), periplasmatic (CYTBDpp)
   2 H+ [cytosol] + 0.5 O2 [cytosol] + Ubiquinol-8 [cytosol] => H2O [cytosol] + 2 H+ [periplasm] + Ubiquinone-8 [cytosol]

3. formate dehydrogenase (quinone-8: 2 protons), periplasmatic (FDH2pp)
   Formate [cytosol] + 3 H+ [cytosol] + Ubiquinone-8 [cytosol] => CO2 [cytosol] + 2 H+ [periplasm] + Ubiquinol-8 [cytosol]

4. FMNH2-dependent monooxygenase (FDMO), EC 1.14.14.5
   Reduced FMN + Isethionic acid + O2 => FMN + glycolaldehyde + H2O + H+ + Sulfite  (cytosol)
   Genes: EC2770900_RS04985 or WP_000055998.1

5. FMNH2-dependent monooxygenase (methanesulfonate) (FDMO2), EC 1.14.14.34, 1.14.14.5, 1.14.14.
   Reduced FMN + methanesulfonate + O2 => formaldehyde + FMN + H2O + H+ + Sulfite  (cytosol)
   Genes: WP_000055998.1 or EC2770900_RS04985

6. FMNH2-dependent monooxygenase (ethanesulfonate) (FDMO3)
   ethanesulfonate + Reduced FMN + O2 => Acetaldehyde + FMN + H2O + H+ + Sulfite  (cytosol)
   Genes: WP_000055998.1 or EC2770900_RS04985

7. FMNH2-dependent monooxygenase (butanesulfonate) (FDMO4), EC 1.14.14.5
   butanesulfonate + Reduced FMN + O2 => Butanal + FMN + H2O + H+ + Sulfite  (cytosol)
   Genes: WP_000055998.1 or EC2770900_RS04985

8. FMN-dependent monooxygenase (hexanesulfonate) (FDMO5)
   Reduced FMN + hexanesulfonate + O2 => FMN + H2O + H+ + hexanal + Sulfite  (cytosol)
   Genes: WP_000055998.1 or EC2770900_RS04985

9. FMNH2-dependent monooxygenase (sulfoacetate) (FDMO6)
   Reduced FMN + O2 + sulfoacetate => FMN + glyoxylate + H2O + H+ + Sulfite  (cytosol)
   Genes: WP_000055998.1 or EC2770900_RS04985

10. Fe2 NAD oxidoreductase (FE2DH)
   2 Fe2+ + H+ + NAD+ <=> 2 Fe3+ + NADH  (cytosol)
   Genes: EC2770900_RS04345

11. bio1
   0.0079397 10-Formyltetrahydrofolate + 0.0079397 2-Demethylmenaquinone 8 + 0.0079397 5-Methyltetrahydrofolate + 0.0079397 acyl carrier protein + 0.0018061 Peptidoglycan polymer (n subunits) + 0.0079397 Adenosylcobalamin + 0.26756 L-alanine + 0.0079397 S-Adenosyl-L-methionine + 0.1934 L-arginine + 0.14833 L-asparagine + 0.14833 L-aspartate + 41.2914 ATP + 0.0079397 calcium(2+) + 0.0079397 Chloride + 0.0085871 cardiolipin (tetraoctadecanoyl, n-C18:0) + 0.0085871 cardiolipin (14-methyl-hexadecanoyl, anteiso-C17) + 0.0085871 cardiolipin (15-methyl-hexadecanoyl, iso-C17) + 0.0079397 CoA + 0.0079397 Co2+ + 0.025039 core oligosaccharide lipid A + 0.026124 CTP + 0.0079397 Cu2+ + 0.056954 L-cysteine + 0.013275 dATP + 0.013598 dCTP + 0.013598 dGTP + DNA replication + 0.02504 dTDP-L-rhamnose + 0.013275 dTTP + 0.0079397 FAD + 0.0079397 Fe2+ + 0.0079397 Fe3+ + 0.261 L-glutamine + 0.261 L-glutamate + 0.40933 Glycine + 0.0079397 Reduced glutathione + 0.042403 GTP + 41.257 H+ + 0.081948 L-histidine + 0.27043 L-isoleucine + 0.0079397 potassium + 0.02504 KDO(2)-lipid IV(A) with laurate + 0.34746 L-leucine + 0.3237 L-lysine + 0.1135 L-methionine + 0.0079397 magnesium + 0.0079397 Mn2+ + 0.0079397 Menaquinone 8 + 0.0079397 NAD+ + 0.0079397 NADP+ + 0.0085871 phosphatidylethanolamine (dioctadecanoyl, n-C18:0) + 0.0085871 Phosphatidylethanolamine (14-methyl-hexadecanoyl, anteiso-C17) + 0.0085871 Phosphatidylethanolamine (15-methyl-hexadecanoyl, iso-C17) + 0.0085871 Phosphatidylglycerol (dioctadecanoyl, n-C18:0) + 0.0085871 Phosphatidylglycerol (14-methyl-hexadecanoyl, anteiso-C17) + 0.0085871 Phosphatidylglycerol (15-methyl-hexadecanoyl, iso-C17) + 0.17619 L-phenylalanine + 0.0079397 Protoheme + 0.16103 L-proline + Protein biosynthesis + 0.0079397 Putrescine + 0.0079397 Pyridoxal 5-phosphate + 0.0079397 Ubiquinone-8 + 0.0079397 Riboflavin + RNA transcription + 0.21675 L-serine + 0.0079397 Siroheme + 0.0079397 sulfate + 0.0079397 Spermidine + 0.0079397 5,6,7,8-Tetrahydrofolate + 0.0079397 Thiamine diphosphate + 0.18684 L-threonine + 0.054496 L-tryptophan + 0.11104 L-tyrosine + 0.0018061 Undecaprenyl diphosphate + 0.028225 UTP + 0.30772 L-valine + 0.0079397 Zinc => 0.0072242 Peptidoglycan polymer (n-1 subunits) + 41.257 ADP + 0.0079397 apoprotein + Produced biomass + 0.0079397 Cobinamide + 0.0079397 5,6-Dimethylbenzimidazole + 45.354 H2O + 41.2491 phosphate + 0.18489 Diphosphate  (cytosol)

12. flavin reductase (NAD) (FLVRx), EC 1.5.1.36, 1.5.1.41
   H+ + NADH + Riboflavin => NAD+ + Reduced riboflavin  (cytosol)
   Genes: EC2770900_RS02860

13. frdo (FRDO), EC 1.18.1.2
   Reduced ferredoxin + NADP+ => Oxidized ferredoxin + H+ + NADPH  (cytosol)
   Genes: WP_001287035.1 or WP_000796320.1 or EC2770900_RS21570

14. hydrogen:ferredoxin oxidoreductase (HYD4), EC 1.12.7.2
   Reduced ferredoxin => Oxidized ferredoxin + Hydrogen  (cytosol)

15. hydrogenase (ubiquinone-8: 2 protons), periplasmatic (HYD1pp)
   Hydrogen [cytosol] + 2 H+ [cytosol] + Ubiquinone-8 [cytosol] => 2 H+ [periplasm] + Ubiquinol-8 [cytosol]

16. Hydrogenase (menaquinone8: 2 protons), periplasmatic (HYD2pp)
   Hydrogen [cytosol] + 2 H+ [cytosol] + Menaquinone 8 [cytosol] => 2 H+ [periplasm] + Menaquinol 8 [cytosol]

17. Cytochrome oxidase, proton pump (Menaquinol), periplasmatic (CYOmqpp)
   4 H+ [cytosol] + Menaquinol 8 [cytosol] + 0.5 O2 [cytosol] => H2O [cytosol] + 4 H+ [periplasm] + Menaquinone 8 [cytosol]

18. NADH dehydrogenase (menaquinone-8 & 0 protons) (NADH10), EC 1.6.5.3
   H+ + Menaquinone 8 + NADH => Menaquinol 8 + NAD+  (cytosol)
   Genes: EC2770900_RS05910 or WP_000211045.1

19. cytochrome oxidase bd (menaquinol-8: 2 protons), periplasmatic (CYTBD2pp)
   2 H+ [cytosol] + Menaquinol 8 [cytosol] + 0.5 O2 [cytosol] => H2O [cytosol] + 2 H+ [periplasm] + Menaquinone 8 [cytosol]

20. Dimethyl sulfoxide reductase (Menaquinol 8) (DMSOR1), EC 1.8.5.3
   Dimethyl sulfoxide + Menaquinol 8 => Dimethyl sulfide + H2O + Menaquinone 8  (cytosol)
   Genes: EC2770900_RS04780 and EC2770900_RS04785 and EC2770900_RS04775

21. Dimethyl sulfoxide reductase (Menaquinol), periplasmatic (DMSORmqpp)
   Dimethyl sulfoxide [periplasm] + Menaquinol 8 [cytosol] => Dimethyl sulfide [periplasm] + H2O [periplasm] + Menaquinone 8 [cytosol]

22. Ammonia-forming cytochrome c nitrite reductase, periplasmic (Menaquinol), periplasmatic (NO2rPmqpp)
   2 H+ [periplasm] + 3 Menaquinol 8 [cytosol] + Nitrite [periplasm] => 2 H2O [periplasm] + 3 Menaquinone 8 [cytosol] + Ammonium [periplasm]

23. Nitrate reductase (Menaquinol-8), periplasmatic (NO3R2pp)
   2 H+ [cytosol] + Menaquinol 8 [cytosol] + Nitrate [cytosol] => H2O [cytosol] + 2 H+ [periplasm] + Menaquinone 8 [cytosol] + Nitrite [cytosol]

24. Cytochrome c nitrite reductase (NTRIR5), EC 1.7.2.2
   6 Ferricytochrome c + 2 H2O + Ammonium <=> 6 Ferrocytochrome C + 8 H+ + Nitrite  (cytosol)
   Genes: EC2770900_RS22325

25. Respiratory nitrate reductase, periplasmic (Menaquinol), periplasmatic (NO3rPmqpp)
   Menaquinol 8 [cytosol] + Nitrate [periplasm] => H2O [periplasm] + Menaquinone 8 [cytosol] + Nitrite [periplasm]

26. Ammonia-forming cytochrome c nitrite reductase, periplasmic (Ubiquinol), periplasmatic (NO2rPuqpp)
   2 H+ [periplasm] + Nitrite [periplasm] + 3 Ubiquinol-8 [cytosol] => 2 H2O [periplasm] + Ammonium [periplasm] + 3 Ubiquinone-8 [cytosol]

27. Trimethylamine N-oxide reductase (menaquinol 8) (TMAOR1), EC 1.6.6.9
   H+ + Menaquinol 8 + Trimethylamine N-oxide => H2O + Menaquinone 8 + trimethylamine  (cytosol)
   Genes: EC2770900_RS04775 and EC2770900_RS04780 and EC2770900_RS04785

28. Trimethylamine N-oxide reductase menaquinol 8 (extracellular) irreversible, periplasmatic (TMAOR1epp)
   H+ [periplasm] + Menaquinol 8 [cytosol] + Trimethylamine N-oxide [periplasm] => H2O [periplasm] + Menaquinone 8 [cytosol] + trimethylamine [periplasm]

29. Trimethylamine N-oxide reductase demethylmenaquinol 8 (extracellular), periplasmatic (TMAOR2epp)
   2-Demethylmenaquinol 8 [cytosol] + H+ [periplasm] + Trimethylamine N-oxide [periplasm] <=> 2-Demethylmenaquinone 8 [cytosol] + H2O [periplasm] + trimethylamine [periplasm]

30. Hydrogenase (Demethylmenaquinone-8: 2 protons) (HYD3), EC 1.12.99.6
   2-Demethylmenaquinone 8 + Hydrogen => 2-Demethylmenaquinol 8  (cytosol)
   Genes: (EC2770900_RS05180 or EC2770900_RS16930) and (EC2770900_RS05185 or EC2770900_RS16915)

31. Dimethyl sulfoxide reductase (Demethylmenaquinol 8) (DMSOR2), EC 1.8.5.3
   2-Demethylmenaquinol 8 + Dimethyl sulfoxide => 2-Demethylmenaquinone 8 + Dimethyl sulfide + H2O  (cytosol)
   Genes: EC2770900_RS04775 and EC2770900_RS04785 and EC2770900_RS04780

32. NADH dehydrogenase (demethylmenaquinone-8 & 0 protons) (NADH9), EC 1.6.5.3
   2-Demethylmenaquinone 8 + H+ + NADH => 2-Demethylmenaquinol 8 + NAD+  (cytosol)
   Genes: EC2770900_RS05910 or WP_000211045.1

33. Dimethyl sulfoxide reductase (2-demethylmenaquinone), periplasmatic (DMSORdmqpp)
   2-Demethylmenaquinol 8 [cytosol] + Dimethyl sulfoxide [periplasm] => 2-Demethylmenaquinone 8 [cytosol] + Dimethyl sulfide [periplasm] + H2O [periplasm]

34. Trimethylamine N-oxide reductase (demethylmenaquinol 8) (TMAOR2), EC 1.6.6.9
   2-Demethylmenaquinol 8 + H+ + Trimethylamine N-oxide => 2-Demethylmenaquinone 8 + H2O + trimethylamine  (cytosol)
   Genes: EC2770900_RS04780 and EC2770900_RS04785 and EC2770900_RS04775

35. NADH dehydrogenase (ubiquinone-8 ) (NADH5), EC 1.6.5.3
   H+ + NADH + Ubiquinone-8 => NAD+ + Ubiquinol-8  (cytosol)
   Genes: WP_000211045.1 or EC2770900_RS05910

36. NADH dehydrogenase (ubiquinone-8 & 3.5 protons), periplasmatic (NADH6pp)
   4.5 H+ [cytosol] + NADH [cytosol] + Ubiquinone-8 [cytosol] => 3.5 H+ [periplasm] + NAD+ [cytosol] + Ubiquinol-8 [cytosol]

37. Nitrate reductase (Ubiquinol-8), periplasmatic (NO3R1pp)
   2 H+ [cytosol] + Nitrate [cytosol] + Ubiquinol-8 [cytosol] => H2O [cytosol] + 2 H+ [periplasm] + Nitrite [cytosol] + Ubiquinone-8 [cytosol]

38. Respiratory nitrate reductase, periplasmic (Ubiquinol), periplasmatic (NO3rPuqpp)
   Nitrate [periplasm] + Ubiquinol-8 [cytosol] => H2O [periplasm] + Nitrite [periplasm] + Ubiquinone-8 [cytosol]

39. sn-glycerol 3-phosphate:quinone oxidoreductase (SNG3PQOR)
   Glycerol 3-phosphate + Chinone <=> Dihydroxyacetone phosphate + Hydroquinone  (cytosol)
   Genes: WP_000448140.1

Genes: EC2770900_RS04780, EC2770900_RS04785, EC2770900_RS04775, EC2770900_RS04985, WP_000055998.1, EC2770900_RS04345, EC2770900_RS02860, WP_001287035.1, WP_000796320.1, EC2770900_RS21570, EC2770900_RS05180, EC2770900_RS16930, EC2770900_RS05185, EC2770900_RS16915, EC2770900_RS05910, WP_000211045.1, EC2770900_RS22325, WP_000448140.1